One subsystem of 1357994.3 (emmamglass/Bacterial_Pathogens_GENRE_Database), a genome-scale metabolic model of Campylobacter jejuni subsp. jejuni 00-2425: 19 reactions and 17 genes.
The model file names no subsystems; reactions are grouped by the subsystem or pathway that their identifiers have in BiGG, VMH, KEGG or MetaCyc, so a group may be only a fragment of its pathway.
Identifiers like cji:CJSA_0815 are KEGG genes, often of other species, which seem to stand in for this genome's matching genes.

reaction | equation | compartment | EC | gene rule | PMID
Aminodeoxychorismate Synthase | L-Glutamine + Chorismate <-> ADC + L-Glutamate | cytosol | 2.6.1.85 | cji:CJSA_0815 or cji:CJSA_0816 | -
Folylpolyglutamate synthase | ATP + L-Glutamate + Tetrahydrofolate <-> THF-L-glutamate + ADP + Phosphate + H+ | cytosol | 6.3.2.17 | cjej:N564_01055 | -
Tetrahydrofolyl-[Glu](n):L-glutamate gamma-ligase (ADP-forming) | ATP + L-Glutamate <-> ADP + Phosphate + THF-L-glutamate | cytosol | 6.3.2.17 | cjej:N564_01055 | -
7,8-dihydrofolate synthetase | ATP + L-Glutamate + Dihydropteroate -> Dihydrofolate + ADP + Phosphate + H+ | cytosol | 6.3.2.12, 6.3.2.17 | cjej:N564_01055 | -
Aminodeoxychorismate Lyase | ADC -> Pyruvate + H+ + ABEE | cytosol | 4.1.3.38 | cji:CJSA_0816 | -
(2-amino-4-hydroxy-7,8-dihydropteridin-6-yl)methyl-diphosphate:4-aminobenzoate 2-amino-4-hydroxydihydropteridine-6-methenyltransferase | ABEE + 2-Amino-4-hydroxy-6-hydroxymethyl-7-8-dihydropteridinediphosphate -> Dihydropteroate + PPi | cytosol | 2.5.1.15 | cje:Cj0585 | -
2-Amino-4-hydroxy-6-hydroxymethyl-7,8-dihydropteridine:4- | ABEE + 6-hydroxymethyl dihydropterin <-> H2O + Dihydropteroate | cytosol | 2.5.1.15 | cje:Cj0585 | -
Gtp 8,9-Hydrolase | H2O + GTP -> Formamidopyrimidine nucleoside triphosphate + H+ | cytosol | 3.5.4.16 | wsu:WS2117 or cje:Cj0194 or cje:Cj0705 | -
Formamidopyrimidine Nucleoside Triphosphate Amidohydrolase | H2O + Formamidopyrimidine nucleoside triphosphate <-> 2,5-Diaminopyrimidine nucleoside triphosphate + Formate + H+ | cytosol | 3.5.4.16 | wsu:WS2117 or cje:Cj0194 or cje:Cj0705 | -
2,5-Diaminopyrimidine Nucleoside Triphosphate Mutase | 2,5-Diaminopyrimidine nucleoside triphosphate <-> 2,5-Diamino-6-(5'-triphosphoryl-3',4'-trihydroxy-2'-oxopentyl)- amino-4-oxopyrimidine | cytosol | 3.5.4.16 | wsu:WS2117 or cje:Cj0194 or cje:Cj0705 | -
2-Amino-4-Hydroxy-6-(Erythro-1,2,3-Trihydroxypropyl) Dihydropteridine Triphosphate Hydrolase | 2,5-Diamino-6-(5'-triphosphoryl-3',4'-trihydroxy-2'-oxopentyl)- amino-4-oxopyrimidine -> 7,8-Dihydroneopterin 3'-triphosphate + H2O | cytosol | 3.5.4.16 | wsu:WS2117 or cje:Cj0194 or cje:Cj0705 | -
2-Amino-4-Hydroxy-6-(Erythro-1,2,3-Trihydroxypropyl) Dihydropteridine Triphosphate Lyase | 7,8-Dihydroneopterin 3'-triphosphate <-> Triphosphate + 6-Pyruvoyltetrahydropterin | cytosol | 4.2.3.12 | cje:Cj0159c | -
7,8-Dihydroneopterin 3'-Triphosphate Acetaldehyde-Lyase (6-Carboxy-5,6,7,8-Tetrahydropterin And Triphosphate-Forming) | H2O + 7,8-Dihydroneopterin 3'-triphosphate <-> 2-amino-4-oxo-3,4,5,6,7,8-hexahydropteridine-6-carboxylate + H+ + Acetaldehyde + Triphosphate | cytosol | 4.1.2.50 | cje:Cj0159c | -
2-Amino-4-Hydroxy-6-(Erythro-1,2,3-Trihydroxypropyl) Dihydropteridine Triphosphate Phosphohydrolase (Alkaline Optimum) | 3 H2O + 7,8-Dihydroneopterin 3'-triphosphate -> 3 Phosphate + 2 H+ + Dihydroneopterin | cytosol | 3.1.3.1 | llm:llmg_1854 | -
Dihydroneopterin Aldolase | Dihydroneopterin <-> Glycolaldehyde + 6-hydroxymethyl dihydropterin | cytosol | 4.1.2.25 | cje:Cj0356c | -
2-amino-4-hydroxy-6-hydroxymethyldihydropteridine diphosphokinase | 6-hydroxymethyl dihydropterin + ATP <-> 2-Amino-4-hydroxy-6-hydroxymethyl-7-8-dihydropteridinediphosphate + AMP + 2 H+ | cytosol | 2.7.6.3 | nmr:Nmar_1571 or cje:Cj0065c or mfv:Mfer_0488 | -
Molybdenum Cofactor Biosynthesis Protein 1 | H2O + GTP -> 8-amino-2,12,12-trihydroxy-4,4a,5a,6,9,10,11,11a,12,12a-decahydro-[1,3,2]dioxaphosphinino[4',5':5,6]pyrano[3,2-g]pteridine 2-oxide + PPi + H+ | cytosol | 4.1.99.18 | cjn:ICDCCJ07001_158 or bcon:NL30_14005 | -
7-Aminomethyl-7-Carbaguanine:Nadp+ Oxidoreductase | 2 NADP + Base Q <-> 7-Cyano-7-deazaguanine + 2 NADPH + 3 H+ | cytosol | 1.7.1.13 | cje:Cj1724c | -
7-carboxy-7-carbaguanine:ammonia ligase (ADP-forming) | 2-amino-4-oxo-4,7-dihydro-3H-pyrrolo[2,3-d]pyrimidine-5-carboxylate + ATP + NH3 -> H2O + ADP + Phosphate + H+ + 7-Cyano-7-deazaguanine | cytosol | 6.3.4.20 | cjp:A911_00075 | -

Genes: nmr:Nmar_1571, cje:Cj0065c, mfv:Mfer_0488, cji:CJSA_0815, cji:CJSA_0816, wsu:WS2117, cje:Cj0194, cje:Cj0705, cje:Cj0356c, cje:Cj0585, cjej:N564_01055, cje:Cj0159c, cjn:ICDCCJ07001_158, bcon:NL30_14005, cje:Cj1724c, cjp:A911_00075, llm:llmg_1854

Subsystem: Folate biosynthesis